indole-3-acetate biosynthesis IV (bacteria) in an organism or community that the file does not name
Subsystem of GCA_000010425.1 (dienerlab/2026_strain_course), a genome-scale metabolic model of an organism or community that the file does not name. It holds 8 reactions and 1 gene.

reaction | equation | compartment | EC | gene rule | PMID
Acetamide amidohydrolase | H2O + Acetamide => NH3 + Acetate | cytosol | 3.5.1.4 | AP009256_1_1512 | -
2-phenylacetamide amidohydrolase | H2O + H+ + 2-Phenylacetamide => NH3 + PACT | cytosol | 3.5.1.4 | AP009256_1_1512 | -
Indole-3-acetamide amidohydrolase | H2O + Indole-3-acetamide => NH3 + Indoleacetate | cytosol | 3.5.1.4 | AP009256_1_1512 | -
4-Guanidinobutanamide amidohydrolase | H2O + 4-Guanidinobutanamide => NH3 + 4-Guanidinobutanoate | cytosol | 3.5.1.4 | AP009256_1_1512 | -
AMID5 | H2O + Acrylamide => NH3 + Acrylate | cytosol | 3.5.1.4 | AP009256_1_1512 | -
Acylamide aminohydrolase | H2O + Benzamide => NH3 + Benzoate | cytosol | 3.5.1.4 | AP009256_1_1512 | -
Monocarboxylic acid amide amidohydrolase | H2O + Monocarboxylic acid amide => NH3 + Carboxylic acid | cytosol | 3.5.1.4 | AP009256_1_1512 | -
Nicotinamidase | H2O + Nicotinamide => NH3 + Niacin | cytosol | 3.5.1.4 | AP009256_1_1512 | -